Exchange and demand reactions in Bacillus mycoides
Subsystem of KBase model GCF_000832605.1, a genome-scale metabolic model of Bacillus mycoides. It holds 116 reactions.

Boundary reactions, extracellular space, leaves the system: Gly-Gln; ARSENOBETAINE; L-Serine; Amylotriose; GLCN; BET; Gly-Cys; D-Alanine; L-Aspartate; GABA; D-Mannitol; L-methionine R-oxide; Acetoacetate; Gly-Met; Spermidine; Maltohexaose; gly-asp-L; N-Acetyl-D-glucosamine; CELB; Butyro-betaine; L-Alanine; Butyrate; Gly-Phe; Ornithine; Thyminose; Glycerol-3-phosphate; D-Methionine; Sorbitol; Hg2+; Sucrose; Maltose; Nitrite; Ala-His; Uracil; Ursin; Cys-Gly; H2S2O3; L-Glutamine; L-Valine; Ala-Gln; Cd2+; BIOT; L-alanylglycine; Ala-Leu; L-Methionine S-oxide; L-Glutamate; GLUM; L-Arabinose; Pb; L-Methionine; PAN; Arsenate; CO2; L-Arginine; Gly-Tyr; Riboflavin; (R)-3-Hydroxybutanoate; ala-L-asp-L; Gly-Leu; ala-L-glu-L; L-Lysine; Ferrichrome; gly-glu-L; met-L-ala-L; L-Leucine; 4-Hydroxy-benzylalcohol; D-Ribose; Arsenite; gly-pro-L; Glycerol; PPi; Putrescine; TRHL; L-Proline; Glycine; Salicin; L-Isoleucine; Dulcose; D-Mannose; L-Lactate; XAN; Nicotinamide ribonucleotide; HYXN; D-Serine; Choline; Urea; ala-L-Thr-L; Formate; crotonobetaine; Fe(III)dicitrate; gly-asn-L; Citrate; D-Fructose.

Boundary reactions, extracellular space, both ways: Fe2+; Ni2+; Ca2+; O2; H+; Sulfate; Mn2+; Cl-; fe3; Molybdate; K+; Co2+; Phosphate; Cu2+; Zn2+; Mg; D-Glucose; NH3; Na+; H2O.

Boundary reactions, cytosol, leaves the system: Biomass; glycogen(n-1); S-Adenosyl-4-methylthio-2-oxobutanoate.